AGORA2 Helicobacter pylori GAMchJs124i: Reactions with no subsystem
Organism: Helicobacter pylori GAMchJs124i
1 reaction.

reaction | equation | compartment | EC | gene rule | PMID
bio1 | 0.0030965 10-Formyltetrahydrofolate + 0.0030965 2-Demethylmenaquinone 8 + 0.0030965 5-Methyltetrahydrofolate + 0.0030965 acyl carrier protein + 0.025011 Peptidoglycan polymer (n subunits) + 0.0030965 Adenosylcobalamin + 0.42793 L-alanine + 0.0030965 S-Adenosyl-L-methionine + 0.2467 L-arginine + 0.20083 L-asparagine + 0.20083 L-aspartate + 40.1102 ATP + 0.0030965 calcium(2+) + 0.0030965 Chloride + 0.010648 cardiolipin (tetraoctadecanoyl, n-C18:0) + 0.010648 cardiolipin (14-methyl-hexadecanoyl, anteiso-C17) + 0.010648 cardiolipin (15-methyl-hexadecanoyl, iso-C17) + 0.0030965 CoA + 0.0030965 Co2+ + 0.025011 core oligosaccharide lipid A + 0.084104 CTP + 0.0030965 Cu2+ + 0.076147 L-cysteine + 0.019451 dATP + 0.012594 dCTP + 0.012594 dGTP + DNA replication + 0.02504 dTDP-L-rhamnose + 0.019451 dTTP + 0.0030965 FAD + 0.0030965 Fe2+ + 0.0030965 Fe3+ + 0.21909 L-glutamine + 0.21909 L-glutamate + 0.50987 Glycine + 0.0030965 Reduced glutathione + 0.13541 GTP + 35.5403 H2O + 0.079264 L-histidine + 0.2418 L-isoleucine + 0.0030965 potassium + 0.02504 KDO(2)-lipid IV(A) with laurate + 0.37539 L-leucine + 0.28544 L-lysine + 0.1278 L-methionine + 0.0030965 magnesium + 0.0030965 Mn2+ + 0.0030965 Menaquinone 8 + 0.0030965 NAD+ + 0.0030965 NADP+ + 0.010648 phosphatidylethanolamine (dioctadecanoyl, n-C18:0) + 0.010648 Phosphatidylethanolamine (14-methyl-hexadecanoyl, anteiso-C17) + 0.010648 Phosphatidylethanolamine (15-methyl-hexadecanoyl, iso-C17) + 0.010648 Phosphatidylglycerol (dioctadecanoyl, n-C18:0) + 0.010648 Phosphatidylglycerol (14-methyl-hexadecanoyl, anteiso-C17) + 0.010648 Phosphatidylglycerol (15-methyl-hexadecanoyl, iso-C17) + 0.15452 L-phenylalanine + 0.0030965 Protoheme + 0.18435 L-proline + Protein biosynthesis + 0.0030965 Putrescine + 0.0030965 Pyridoxal 5-phosphate + 0.0030965 Ubiquinone-8 + 0.0030965 Riboflavin + RNA transcription + 0.17946 L-serine + 0.0030965 Siroheme + 0.0030965 sulfate + 0.0030965 Spermidine + 0.0030965 5,6,7,8-Tetrahydrofolate + 0.0030965 Thiamine diphosphate + 0.21107 L-threonine + 0.047202 L-tryptophan + 0.12068 L-tyrosine + 0.025011 Undecaprenyl diphosphate + 0.090832 UTP + 0.35223 L-valine + 0.0030965 Zinc => 0.025011 Peptidoglycan polymer (n-1 subunits) + 40 ADP + 0.0030965 apoprotein + Produced biomass + 0.0030965 Cobinamide + 0.0030965 5,6-Dimethylbenzimidazole + 40 H+ + 39.9969 phosphate + 0.48461 Diphosphate | cytoplasm | - | - | -